One subsystem of AGORA2 Escherichia coli Envira 10 1, a genome-scale metabolic model of Escherichia coli Envira 10 1, version 2.01: 4 reactions and 7 genes.

1. Adenine Phosphoribosyltransferase, EC 2.4.2.7, 2.4.2.8
   Adenine + 5-Phospho-alpha-D-ribose 1-diphosphate → AMP + Diphosphate  (cytosol)
   Genes: WP_000127356.1 or WP_071531777.1 or ECENVIRA101_RS05345

2. Guanine Phosphoribosyltransferase, EC 2.4.2.22, 2.4.2.7, 2.4.2.8
   Guanine + 5-Phospho-alpha-D-ribose 1-diphosphate → GMP + Diphosphate  (cytosol)
   Genes: ECENVIRA101_RS02855 or ECENVIRA101_RS04080

3. Hypoxanthine Phosphoribosyltransferase (Hypoxanthine), EC 2.4.2.8
   Hypoxanthine + 5-Phospho-alpha-D-ribose 1-diphosphate → IMP + Diphosphate  (cytosol)
   Genes: ECENVIRA101_RS02855

4. uracil phosphoribosyltransferase, EC 2.4.2.9
   5-Phospho-alpha-D-ribose 1-diphosphate + uracil → Diphosphate + UMP  (cytosol)
   Genes: (ECENVIRA101_RS16915 or WP_001295473.1) and unknown gene

Genes: WP_000127356.1, WP_071531777.1, ECENVIRA101_RS05345, ECENVIRA101_RS02855, ECENVIRA101_RS04080, ECENVIRA101_RS16915, WP_001295473.1

Subsystem: Nucleotide salvage pathway